iCW773 (harounbensaadi/GSM-Corynebacterium-glutamicum): Threonine and Lysine Metabolism
Organism: Corynebacterium glutamicum ATCC 13032
13 reactions and 15 genes.
The model file names no subsystems; reactions are grouped by the subsystem or pathway that their identifiers have in BiGG, VMH, KEGG or MetaCyc, so a group may be only a fragment of its pathway.

reaction | equation | compartment | EC | gene rule | PMID
ASAD: aspartate_Semialdehyde dehydrogenase | L_Aspartate 4_Semialdehyde + NADP+ + Phosphate <-> 4-Phospho L aspartate + H+ + NADPH | cytosol | 1.2.1.11 | cg0307 | -
ASPK: aspartokinase | L_Aspartate + ATP -> 4-Phospho L aspartate + ADP | cytosol | 2.7.2.4 | cg0306 | -
DHDPS: dihydrodipicolinate synthase | L_Aspartate 4_Semialdehyde + Pyruvate -> 2,3_Dihydrodipicolinate + 2 H2O + H+ | cytosol | - | cg2161 | -
DHDPRy: dihydrodipicolinate reductase (NADPH) | 2,3_Dihydrodipicolinate + H+ + NADPH -> NADP+ + 2,3,4,5-Tetrahydrodipicolinate | cytosol | 1.3.1.26 | cg2163 | -
DAPDH: diaminopimelate dehydrogenase | 2 H+ + NADPH + Ammonium + 2,3,4,5-Tetrahydrodipicolinate -> meso-2,6_Diaminoheptanedioate + NADP+ | cytosol | - | cg2900 | -
DAPDC: diaminopimelate decarboxylase | meso-2,6_Diaminoheptanedioate + H+ -> CO2 + L_Lysine | cytosol | 4.1.1.20 | cg1334 and cg2343 | -
THDPS: tetrahydrodipicolinate succinylase | H2O + SuccinyL_CoA + 2,3,4,5-Tetrahydrodipicolinate -> CoA + N SuccinyL 2 L amino-6-oxoheptanedioate | cytosol | 2.3.1.117 | cg1256 and cg1259 | -
SDPTA: succinyldiaminopimelate transaminase | L_Glutamate + N SuccinyL 2 L amino-6-oxoheptanedioate -> 2-Oxoglutarate + N SuccinyL LL 2,6 Diaminoheptanedioate | cytosol | 2.6.1.17 | cg0931 | -
SDPDS: succinyL_diaminopimelate desuccinylase | H2O + N SuccinyL LL 2,6 Diaminoheptanedioate -> LL 2,6 Diaminoheptanedioate + Succinate | cytosol | 3.5.1.18 | cg1260 | -
DAPE: diaminopimelate epimerase | LL 2,6 Diaminoheptanedioate -> meso-2,6_Diaminoheptanedioate | cytosol | 5.1.1.7 | cg2129 | -
HSDy: homoserine dehydrogenase (NADPH) | L_Aspartate 4_Semialdehyde + H+ + NADPH -> L_Homoserine + NADP+ | cytosol | 1.1.1.3 | cg1337 | -
HSK: homoserine kinase | ATP + L_Homoserine -> ADP + H+ + O-Phospho L homoserine | cytosol | 2.7.1.39 | cg1337 and cg1338 | -
THRS: threonine synthase | H2O + O-Phospho L homoserine -> Phosphate + L_Threonine | cytosol | 4.2.3.1 | cg2437 | -